Starch and sucrose metabolism in Acidithiobacillus ferrivorans SS3
Subsystem of Path2Models BMID000000141132, a genome-scale metabolic model of Acidithiobacillus ferrivorans SS3. It holds 23 reactions and 38 genes.
The model assigns no subsystems; reactions are grouped by the KEGG pathway of their KEGG reaction, so a group may be only a fragment of its pathway. Arrows are two-way because the pipeline did not curate directions.

reaction | equation | compartment | EC | gene rule | PMID
MNXR57864_i: UDP-glucose:D-fructose 2-alpha-D-glucosyltransferase | H(+) + sucrose + UDP <-> beta-D-fructofuranose + UDP-D-glucose(2-) | intracellular | 2.4.1.13 | Acife_1678 | -
MNXR35952_i: ATP:D-fructose 6-phosphotransferase | H(+) + ADP + beta-D-fructofuranose 6-phosphate(2-) <-> beta-D-fructofuranose + ATP | intracellular | 2.7.1.1, 2.7.1.4 | Acife_1676 | -
MNXR37123_i: UTP:alpha-D-glucose-1-phosphate uridylyltransferase | H(+) + diphosphate(3-) + UDP-D-glucose(2-) <-> H(+) + UTP (3-) + alpha-D-glucose 1-phosphate(2-) | intracellular | 2.7.7.9 | Acife_0680 or MetaCyc_GH39_688_MONOMER or MetaCyc_GH39_1338_MONOMER | -
MNXR34277_i: alpha-D-Glucose 1-phosphate 1,6-phosphomutase | alpha-D-glucose 6-phosphate(2-) <-> alpha-D-glucose 1-phosphate(2-) | intracellular | 5.4.2.10, 5.4.2.2, 5.4.2.5, 5.4.2.6, 5.4.2.8 | Acife_1053 or MetaCyc_GH39_1062_MONOMER or MetaCyc_GH39_1843_MONOMER | -
MNXR33817_i: CTP:alpha-D-glucose-1-phosphate cytidylyltransferase | H(+) + diphosphate(3-) + CDP-D-glucose(2-) <-> H(+) + CTP(3-) + alpha-D-glucose 1-phosphate(2-) | intracellular | 2.7.7.33 | Acife_1177 or MetaCyc_GH39_1188_MONOMER | -
MNXR33815_i: ATP:alpha-D-glucose-1-phosphate adenylyltransferase | H(+) + ATP + alpha-D-glucose 1-phosphate(2-) <-> diphosphate(3-) + ADP-D-glucose | intracellular | 2.7.7.27 | Acife_0313 or MetaCyc_GH39_317_MONOMER | -
MNXR59368_i: ADP-glucose:1,4-alpha-D-glucan 4-alpha-D-glucosyltransferase | linear maltodextrin + ADP <-> ADP-D-glucose + linear maltodextrin | intracellular | 2.4.1.21 | Acife_0580 | -
MNXR59322_i: 1,4-alpha-D-Glucan:1,4-alpha-D-glucan 6-alpha-D-(1,4-alpha-D-glucano)-transferase | linear maltodextrin <-> starch | intracellular | 2.4.1.18 | Acife_0314 | -
MNXR14946_i: 1,4-alpha-D-Glucan glucanohydrolase | starch <-> starch + H2O | intracellular | 3.2.1.1 | Acife_0606 | -
MNXR14893_i: 1,4-alpha-D-Glucan glucohydrolase | starch + H2O <-> starch + alpha-D-glucose | intracellular | 3.2.1.10, 3.2.1.3 | Acife_3157 | -
MNXR59323_i: 1,4-alpha-D-Glucan:orthophosphate alpha-D-glucosyltransferase | linear maltodextrin + alpha-D-glucose 1-phosphate(2-) <-> starch + phosphate | intracellular | 2.4.1.1 | Acife_0965 or Acife_2020 | -
MNXR61295_i: R09995 | alpha,alpha-trehalose <-> starch | intracellular | - | Acife_0607 or Acife_0608 | -
MNXR14890_i: ATP:alpha-D-glucose 6-phosphotransferase | H(+) + alpha-D-glucose 6-phosphate(2-) + ADP <-> ATP + alpha-D-glucose | intracellular | 2.7.1.1, 2.7.1.2 | Acife_0310 | -
MNXR14892_i: alpha-D-Glucose 6-phosphate phosphohydrolase | H2O + alpha-D-glucose 6-phosphate(2-) <-> phosphate + alpha-D-glucose | intracellular | 3.1.3.9 | Acife_0310 | -
MNXR8749_i: ADP-glucose: D-glucose 1-alpha-D-glucosyltransferase | H(+) + alpha,alpha-trehalose + ADP <-> D-glucopyranose + ADP-D-glucose | intracellular | 2.4.1.245 | MetaCyc_GH39_614_MONOMER | -
MNXR24865_i: UDP-glucose:NAD+ 6-oxidoreductase | H2O + UDP-D-glucose(2-) + 2 NAD(+) <-> 3 H(+) + 2 NADH(2-) + UDP-alpha-D-glucuronate(3-) | intracellular | 1.1.1.22 | Acife_1003 or Acife_1754 | -
MNXR5459_i: UDP-glucuronate 4-epimerase | UDP-alpha-D-galacturonate <-> UDP-alpha-D-glucuronate(3-) | intracellular | 5.1.3.6 | Acife_0994 or Acife_1710 | -
MNXR59419_i: UDP-glucose:glycogen 4-alpha-D-glucosyltransferase | UDP + Cellulose <-> UDP-D-glucose(2-) + Cellulose | intracellular | 2.4.1.12 | Acife_0916 or Acife_1323 or Acife_1586 or Acife_1594 | -
MNXR35779_i: 1,4-(1,3;1,4)-beta-D-Glucan 4-glucanohydrolase | H2O + Cellulose <-> cellobiose + Cellulose | intracellular | 3.2.1.4, 3.2.1.91 | Acife_1319 or Acife_1587 or Acife_1598 | -
MNXR56359_i: UDP-glucose:D-fructose-6-phosphate 2-alpha-D-glucosyltransferase | H(+) + sucrose 6(F)-phosphate(2-) + UDP <-> UDP-D-glucose(2-) + beta-D-fructofuranose 6-phosphate(2-) | intracellular | 2.4.1.14 | Acife_1677 | -
MNXR35757_i: alpha-D-Glucose 6-phosphate ketol-isomerase | beta-D-fructofuranose 6-phosphate(2-) <-> alpha-D-glucose 6-phosphate(2-) | intracellular | 5.3.1.9 | Acife_0223 or MetaCyc_GH39_226_MONOMER or MetaCyc_GH39_792_MONOMER | -
MNXR3648_i: Maltose alpha-D-glucosylmutase | alpha,alpha-trehalose <-> maltose | intracellular | 5.4.99.16, 5.4.99.6 | Acife_0606 | -
MNXR5914_i: sucrose-6F-phosphate phosphohydrolase | sucrose + phosphate <-> sucrose 6(F)-phosphate(2-) + H2O | intracellular | 3.1.3.24 | MetaCyc_GH39_1703_MONOMER | -